One subsystem of 1203465.3 (emmamglass/ProbioticsAndWomensHealth), a genome-scale metabolic model of Bacteroides timonensis AP1: 32 reactions and 43 genes.
The model file names no subsystems; reactions are grouped by the subsystem or pathway that their identifiers have in BiGG, VMH, KEGG or MetaCyc, so a group may be only a fragment of its pathway.
The model names genes by KEGG entries, such as bcel:BcellWH2_00327. These are probably homologs, not this organism's own genes.

reaction | equation | compartment | EC | gene rule | PMID
CobT | Dimethylbenzimidazole + Nicotinate ribonucleotide <-> Niacin + alpha-Ribazole 5'-phosphate + H+ | cytosol | 2.4.2.21 | bcel:BcellWH2_00327 or bpsa:BBU_1201 or haxi:HAALTHF_42550n | -
alpha-ribazole 5-phosphate phosphatase | H2O + alpha-Ribazole 5'-phosphate -> alpha-Ribazole + Phosphate | cytosol | 3.1.3.73 | mvz:myaer102_25750 or bcel:BcellWH2_00329 | -
Cobs | alpha-Ribazole + Adenosylcobinamide-GDP <-> H+ + GMP + Calomide | cytosol | 2.7.8.26 | bcel:BcellWH2_00328 | -
Atp:Cob(I)Alamin Co-Beta-Adenosyltransferase | Cbl + ATP <-> Calomide + Triphosphate | cytosol | 2.5.1.17 | bcel:BcellWH2_03373 or bcel:BcellWH2_00338 | -
ATP:cobinamide Cobeta-adenosyltransferase | Cobinamide + ATP <-> Triphosphate + Adenosyl cobinamide | cytosol | 2.5.1.17 | bcel:BcellWH2_03373 or bcel:BcellWH2_00338 | -
ATP:cob(I)yrinic acid-a,c-diamide Cobeta-adenosyltransferase | Cob(I)yrinate diamide + ATP <-> Adenosyl cobyrinate diamide + Triphosphate | cytosol | 2.5.1.17 | bcel:BcellWH2_03373 or bcel:BcellWH2_00338 | -
adenosylcobyric acid synthase (glutamine-hydrolysing) | 4 H2O + 4 ATP + 4 L-Glutamine + Adenosyl cobyrinate diamide <-> Adenosylcobyric acid + 4 ADP + 4 Phosphate + 4 L-Glutamate + 4 H+ | cytosol | 6.3.5.10 | bcel:BcellWH2_00334 | -
Cobyrinate:L-Glutamine Amido-Ligase (Adp-Forming) | Cobyrinate + 2 H2O + 2 ATP + 2 L-Glutamine <-> 2 ADP + 2 Phosphate + 2 L-Glutamate + 2 H+ + Cob(II)yrinate diamide | cytosol | 6.3.5.11 | bcel:BcellWH2_00339 | -
rxn06887 | Hydrogenobyrinate + 2 H2O + 2 ATP + 2 L-Glutamine <-> 2 ADP + 2 Phosphate + 2 L-Glutamate + 2 H+ + Hydrogenobyrinate diamide | cytosol | 6.3.5.9 | bcel:BcellWH2_00339 | -
Hydrogenobyrinic-Acid-A,C-Diamide:Cobalt Cobalt-Ligase (Adp-Forming) | Co2+ + Hydrogenobyrinate diamide + H2O + ATP <-> Cob(II)yrinate diamide + ADP + Phosphate + 5 H+ | cytosol | 6.6.1.2 | shn:Shewana3_4201 or bcel:BcellWH2_00352 | -
Adenosylcobinamide-Phosphate Synthase | (R)-1-Aminopropan-2-yl phosphate + Adenosylcobyric acid + ATP <-> ADP + Phosphate + H+ + Adenosyl cobinamide phosphate | cytosol | 6.3.1.10 | thv:ADU37_CDS17790 or bcel:BcellWH2_00332 or cof:FOZ74_03965 | -
rxn04413 | Adenosyl cobinamide + GTP <-> Adenosyl cobinamide phosphate + GDP + H+ | cytosol | 2.7.1.156 | bcel:BcellWH2_00326 | -
Adenosyl cobinamide phosphate guanyltransferase | GTP + Adenosyl cobinamide phosphate <-> Adenosylcobinamide-GDP + PPi | cytosol | 2.7.7.62 | bcel:BcellWH2_00326 | -
Adenosyl cobinamide kinase | Adenosyl cobinamide + ATP <-> Adenosyl cobinamide phosphate + ADP + H+ | cytosol | 2.7.1.156 | bcel:BcellWH2_00326 | -
adenosylcobyric acid:(R)-1-aminopropan-2-ol ligase (ADP-forming) | 1-Aminopropan-2-ol + ATP + Adenosylcobyric acid <-> ADP + Phosphate + H+ + Adenosyl cobinamide | cytosol | 6.3.1.10 | thv:ADU37_CDS17790 or bcel:BcellWH2_00332 or cof:FOZ74_03965 | -
(S)-4-Amino-5-oxopentanoate 4,5-aminomutase | L-Glutamate1-semialdehyde <-> 5-Aminolevulinate | cytosol | 5.4.3.8 | rgr:FZ934_17450 or bzg:C4H11_04560 or lbi:LEPBI_I2033 | -
Hydroxymethylbilane hydro-lyase(cyclizing) | Hydroxymethylbilane <-> UroporphyrinogenIII + H2O | cytosol | 4.2.1.75 | ial:IALB_0540 or bcel:BcellWH2_02919 | -
S-Adenosyl-L-Methionine:1-Precorrin-6Y C5,15-Methyltransferase (C-12-Decarboxylating) | Precorrin 6B + 2 S-Adenosyl-L-methionine <-> Precorrin 8 + CO2 + 2 S-Adenosyl-homocysteine + 2 H+ | cytosol | 2.1.1.132 | bcel:BcellWH2_00359 | -
S-Adenosyl-L-Methionine:Cobalt-Precorrin-5B (C1)-Methyltransferase | S-Adenosyl-L-methionine + Cobalt-precorrin 5B <-> S-Adenosyl-homocysteine + Cobalt-precorrin 6 + H+ | cytosol | 2.1.1.195 | pth:PTH_0951 or fpra:CG447_11805 or bis:DXK01_017320 or fpr:FP2_02770 or fpa:FPR_29210 | -
S-Adenosyl-L-methionine:precorrin-4 C20-methyltransferase | Precorrin 2 + S-Adenosyl-L-methionine <-> Precorrin 3A + S-Adenosyl-homocysteine + H+ | cytosol | 2.1.1.130 | bcel:BcellWH2_00375 | -
S-adenosyl-L-methionine:cobalt-factor-II C20-methyltransferase | Cobalt-precorrin 2 + S-Adenosyl-L-methionine <-> Cobalt-factor III + S-Adenosyl-homocysteine + H+ | cytosol | 2.1.1.151 | bcel:BcellWH2_00375 | -
S-Adenosyl-L-methionine:precorrin-3B C17-methyltransferase | Precorrin 3B + S-Adenosyl-L-methionine <-> Precorrin 4 + S-Adenosyl-homocysteine + 2 H+ | cytosol | 2.1.1.131 | ful:C4N20_15045 or erz:ER308_09770 | -
precorrin-3B C17-methyltransferase | Cobalt-precorrin 3 + S-Adenosyl-L-methionine <-> Cobalt-precorrin 4 + S-Adenosyl-homocysteine + H+ | cytosol | 2.1.1.131 | ful:C4N20_15045 or erz:ER308_09770 | -
S-adenosyl-L-methionine:precorrin-4 C11 methyltransferase | S-Adenosyl-L-methionine + Precorrin 4 <-> Precorrin 5 + S-Adenosyl-homocysteine + H+ | cytosol | 2.1.1.133 | mana:MAMMFC1_04004 | -
Precorrin-4 C11-Methyltransferase | S-Adenosyl-L-methionine + Cobalt-precorrin 4 <-> Cobalt-precorrin 5 + S-Adenosyl-homocysteine | cytosol | 2.1.1.133 | mana:MAMMFC1_04004 | -
Cobalt-Precorrin5A Hydrolase | H2O + Cobalt-precorrin 5 <-> H+ + Acetaldehyde + Cobalt-precorrin 5B | cytosol | 3.7.1.12 | erz:ER308_09770 | -
Magnesium-protoporphyrin IX chelatase | Mg + Protoporphyrin + H2O + ATP <-> Mg-protoporphyrin IX + ADP + Phosphate + 3 H+ | cytosol | 6.6.1.1 | dfe:Dfer_5368 or mka:MK0192 | -
Anaerobic Cobalt Chelatase | Sirohydrochlorin + Co2+ <-> 2 H+ + Cobalt-precorrin 2 | cytosol | 4.99.1.3 | bcel:BcellWH2_00357 or kal:KALB_1452 or lgo:JCM16774_2166 or bcel:BcellWH2_00350 | -
Coproporphyrinogen-Iii:S-Adenosyl-L-Methionine Oxidoreductase(Decarboxylating) | CoproporphyrinogenIII + 2 S-Adenosyl-L-methionine <-> ProtoporphyrinogenIX + 2 5'-Deoxyadenosine + 2 CO2 + 2 L-Methionine | cytosol | 1.3.98.3, 1.3.99.22 | pet:PEIBARAKI_5567 or csr:Cspa_c34350 | -
Heme O Biosynthesis | Heme + H2O + Farnesyldiphosphate <-> hemeO + PPi + H+ | cytosol | 2.5.1.- | bzg:C4H11_13110 | -
Ferroxidase, Iron Ii:Oxygen Oxidoreductase | 4 Fe2+ + O2 + 4 H+ <-> 4 fe3 + 2 H2O | cytosol | 1.16.3.1 | dtu:Dtur_0011 or pbor:BSF38_03864 | -
L-threonine-O-3-phosphate carboxy-lyase | L-Threonine phosphate + H+ -> CO2 + (R)-1-Aminopropan-2-yl phosphate | cytosol | 4.1.1.81 | bcel:BcellWH2_00333 | -

Genes: pth:PTH_0951, fpra:CG447_11805, bis:DXK01_017320, fpr:FP2_02770, fpa:FPR_29210, bcel:BcellWH2_00327, bpsa:BBU_1201, haxi:HAALTHF_42550n, rgr:FZ934_17450, bzg:C4H11_04560, lbi:LEPBI_I2033, shn:Shewana3_4201, bcel:BcellWH2_00352, ial:IALB_0540, bcel:BcellWH2_02919, bcel:BcellWH2_00326, bcel:BcellWH2_03373, bcel:BcellWH2_00338, bcel:BcellWH2_00359, bcel:BcellWH2_00339, bcel:BcellWH2_00375, mvz:myaer102_25750, bcel:BcellWH2_00329, dfe:Dfer_5368, mka:MK0192, bcel:BcellWH2_00357, kal:KALB_1452, lgo:JCM16774_2166, bcel:BcellWH2_00350, pet:PEIBARAKI_5567, csr:Cspa_c34350, thv:ADU37_CDS17790, bcel:BcellWH2_00332, cof:FOZ74_03965, bcel:BcellWH2_00334, ful:C4N20_15045, erz:ER308_09770, bcel:BcellWH2_00328, bzg:C4H11_13110, dtu:Dtur_0011, pbor:BSF38_03864, mana:MAMMFC1_04004, bcel:BcellWH2_00333

Subsystem: Porphyrin and chlorophyll metabolism